One subsystem of AGORA2 Staphylococcus aureus subsp aureus 21310, a genome-scale metabolic model of Staphylococcus aureus subsp aureus 21310, version 2.01: 5 reactions and 3 genes.

1. beta-fructofuranosidase, EC 3.2.1.26
   H2O + Sucrose 6-phosphate → D-Fructose + D-Glucose 6-phosphate  (cytosol)
   MetaNetX MNXR82862

2. Alpha-Glucosidase, EC 3.2.1.20
   H2O + Maltose → 2 D-glucose  (cytosol)
   Genes: SA21310_RS09310
   KEGG R00028; MetaNetX MNXR101350

3. maltose-6-phosphate hydrolase, EC 3.2.1.122
   H2O + Maltose 6-phosphate → D-Glucose 6-phosphate + D-glucose  (cytosol)
   MetaNetX MNXR93691

4. maltose O-acetyltransferase, EC 2.3.1.79
   Acetyl-CoA + Maltose ⇌ Acetyl-maltose + CoA  (cytosol)
   Genes: SA21310_RS14965
   MetaNetX MNXR3392

5. trehalose-6-phosphate hydrolase, EC 3.2.1.93
   H2O + alpha,alpha-Trehalose 6-phosphate → D-Glucose 6-phosphate + D-glucose  (cytosol)
   Genes: SA21310_RS12720
   MetaNetX MNXR93690

Subsystem: Starch and sucrose metabolism